# Fatty acid metabolism - Brevundimonas bullata
KEGG pathway bbul01212
Organism: Brevundimonas bullata (Prokaryotes > Bacteria > Alphaproteobacteria > Brevundimonas)
Genes are placed on KEGG's reference pathway by orthology. The organism may not use every step.
Class: Pathway map

Fatty acid biosynthesis, elongation (module M00083, complete in this genome)
(1) Acetyl-[acyl-carrier protein] + Malonyl-[acyl-carrier protein] => Acetoacetyl-[acp]. Acetyl-[acyl-carrier protein] + Malonyl-[acyl-carrier protein] <=> Acetoacetyl-[acp] + CO2 + Acyl-carrier protein (R04355, EC 2.3.1.179, 2.3.1.41). Catalysed by 3-oxoacyl-[acyl-carrier-protein] synthase I: fabB (U0030_16565); 3-oxoacyl-[acyl-carrier-protein] synthase II: fabF (U0030_08715).
(2) Acetoacetyl-[acp] => (3R)-3-Hydroxybutanoyl-[acyl-carrier protein]. (3R)-3-Hydroxybutanoyl-[acyl-carrier protein] + NADP+ <=> Acetoacetyl-[acp] + NADPH + H+ (R04533, EC 1.1.1.100). Catalysed by 3-oxoacyl-[acyl-carrier protein] reductase: U0030_00200, U0030_02430, fabG (U0030_08725), U0030_14200, U0030_14565.
(3) (3R)-3-Hydroxybutanoyl-[acyl-carrier protein] => But-2-enoyl-[acyl-carrier protein]. (3R)-3-Hydroxybutanoyl-[acyl-carrier protein] <=> But-2-enoyl-[acyl-carrier protein] + H2O (R04428, EC 4.2.1.59). Catalysed by 3-hydroxyacyl-[acyl-carrier protein] dehydratase / trans-2-decenoyl-[acyl-carrier protein] isomerase: fabA (U0030_16570); 3-hydroxyacyl-[acyl-carrier-protein] dehydratase: fabZ (U0030_09410).
(4) But-2-enoyl-[acyl-carrier protein] => Butyryl-[acp]. Butyryl-[acp] + NAD+ <=> But-2-enoyl-[acyl-carrier protein] + NADH + H+ (R04429, EC 1.3.1.9). Catalysed by enoyl-[acyl-carrier protein] reductase I: U0030_15155. Alternatively: Butyryl-[acp] + NADP+ <=> But-2-enoyl-[acyl-carrier protein] + NADPH + H+ (R04430, EC 1.3.1.10). Catalysed by enoyl-[acyl-carrier protein] reductase I: U0030_15155.
(5) Butyryl-[acp] + Malonyl-[acyl-carrier protein] => 3-Oxohexanoyl-[acp]. Butyryl-[acp] + Malonyl-[acyl-carrier protein] <=> 3-Oxohexanoyl-[acp] + CO2 + Acyl-carrier protein (R04952, EC 2.3.1.179, 2.3.1.41). Catalysed by 3-oxoacyl-[acyl-carrier-protein] synthase I: fabB; 3-oxoacyl-[acyl-carrier-protein] synthase II: fabF.
(6) 3-Oxohexanoyl-[acp] => (3R)-3-Hydroxyhexanoyl-[acyl-carrier protein]. (3R)-3-Hydroxyhexanoyl-[acyl-carrier protein] + NADP+ <=> 3-Oxohexanoyl-[acp] + NADPH + H+ (R04953, EC 1.1.1.100). Catalysed by 3-oxoacyl-[acyl-carrier protein] reductase: U0030_00200, U0030_02430, fabG, U0030_14200, U0030_14565.
(7) (3R)-3-Hydroxyhexanoyl-[acyl-carrier protein] => trans-Hex-2-enoyl-[acp]. (3R)-3-Hydroxyhexanoyl-[acyl-carrier protein] <=> trans-Hex-2-enoyl-[acp] + H2O (R04954, EC 4.2.1.59). Catalysed by 3-hydroxyacyl-[acyl-carrier protein] dehydratase / trans-2-decenoyl-[acyl-carrier protein] isomerase: fabA; 3-hydroxyacyl-[acyl-carrier-protein] dehydratase: fabZ.
(8) trans-Hex-2-enoyl-[acp] => Hexanoyl-[acp]. Hexanoyl-[acp] + NAD+ <=> trans-Hex-2-enoyl-[acp] + NADH + H+ (R04955, EC 1.3.1.9). Catalysed by enoyl-[acyl-carrier protein] reductase I: U0030_15155. Alternatively: Hexanoyl-[acp] + NADP+ <=> trans-Hex-2-enoyl-[acp] + NADPH + H+ (R04956, EC 1.3.1.10). Catalysed by enoyl-[acyl-carrier protein] reductase I: U0030_15155.
(9) Hexanoyl-[acp] + Malonyl-[acyl-carrier protein] => 3-Oxooctanoyl-[acp]. Hexanoyl-[acp] + Malonyl-[acyl-carrier protein] <=> 3-Oxooctanoyl-[acp] + CO2 + Acyl-carrier protein (R04957, EC 2.3.1.179, 2.3.1.41). Catalysed by 3-oxoacyl-[acyl-carrier-protein] synthase I: fabB; 3-oxoacyl-[acyl-carrier-protein] synthase II: fabF.
(10) 3-Oxooctanoyl-[acp] => (3R)-3-Hydroxyoctanoyl-[acyl-carrier protein]. (3R)-3-Hydroxyoctanoyl-[acyl-carrier protein] + NADP+ <=> 3-Oxooctanoyl-[acp] + NADPH + H+ (R04536, EC 1.1.1.100). Catalysed by 3-oxoacyl-[acyl-carrier protein] reductase: U0030_00200, U0030_02430, fabG, U0030_14200, U0030_14565.
(11) (3R)-3-Hydroxyoctanoyl-[acyl-carrier protein] => trans-Oct-2-enoyl-[acp]. (3R)-3-Hydroxyoctanoyl-[acyl-carrier protein] <=> trans-Oct-2-enoyl-[acp] + H2O (R04537, EC 4.2.1.59). Catalysed by 3-hydroxyacyl-[acyl-carrier protein] dehydratase / trans-2-decenoyl-[acyl-carrier protein] isomerase: fabA; 3-hydroxyacyl-[acyl-carrier-protein] dehydratase: fabZ.
(12) trans-Oct-2-enoyl-[acp] => Octanoyl-[acp]. Octanoyl-[acp] + NAD+ <=> trans-Oct-2-enoyl-[acp] + NADH + H+ (R04958, EC 1.3.1.9). Catalysed by enoyl-[acyl-carrier protein] reductase I: U0030_15155. Alternatively: Octanoyl-[acp] + NADP+ <=> trans-Oct-2-enoyl-[acp] + NADPH + H+ (R04959, EC 1.3.1.10). Catalysed by enoyl-[acyl-carrier protein] reductase I: U0030_15155.
(13) Octanoyl-[acp] + Malonyl-[acyl-carrier protein] => 3-Oxodecanoyl-[acp]. Octanoyl-[acp] + Malonyl-[acyl-carrier protein] <=> 3-Oxodecanoyl-[acp] + CO2 + Acyl-carrier protein (R04960, EC 2.3.1.179, 2.3.1.41). Catalysed by 3-oxoacyl-[acyl-carrier-protein] synthase I: fabB; 3-oxoacyl-[acyl-carrier-protein] synthase II: fabF.
(14) 3-Oxodecanoyl-[acp] => (3R)-3-Hydroxydecanoyl-[acyl-carrier protein]. (3R)-3-Hydroxydecanoyl-[acyl-carrier protein] + NADP+ <=> 3-Oxodecanoyl-[acp] + NADPH (R04534, EC 1.1.1.100). Catalysed by 3-oxoacyl-[acyl-carrier protein] reductase: U0030_00200, U0030_02430, fabG, U0030_14200, U0030_14565.
(15) (3R)-3-Hydroxydecanoyl-[acyl-carrier protein] => trans-Dec-2-enoyl-[acp]. (3R)-3-Hydroxydecanoyl-[acyl-carrier protein] <=> trans-Dec-2-enoyl-[acp] + H2O (R04535, EC 4.2.1.59). Catalysed by 3-hydroxyacyl-[acyl-carrier protein] dehydratase / trans-2-decenoyl-[acyl-carrier protein] isomerase: fabA; 3-hydroxyacyl-[acyl-carrier-protein] dehydratase: fabZ.
(16) trans-Dec-2-enoyl-[acp] => Decanoyl-[acp]. Decanoyl-[acp] + NAD+ <=> trans-Dec-2-enoyl-[acp] + NADH + H+ (R04961, EC 1.3.1.9). Catalysed by enoyl-[acyl-carrier protein] reductase I: U0030_15155. Alternatively: Decanoyl-[acp] + NADP+ <=> trans-Dec-2-enoyl-[acp] + NADPH + H+ (R04962, EC 1.3.1.10). Catalysed by enoyl-[acyl-carrier protein] reductase I: U0030_15155.
(17) Decanoyl-[acp] + Malonyl-[acyl-carrier protein] => 3-Oxododecanoyl-[acp]. Decanoyl-[acp] + Malonyl-[acyl-carrier protein] <=> 3-Oxododecanoyl-[acp] + CO2 + Acyl-carrier protein (R04963, EC 2.3.1.179, 2.3.1.41). Catalysed by 3-oxoacyl-[acyl-carrier-protein] synthase I: fabB; 3-oxoacyl-[acyl-carrier-protein] synthase II: fabF.
(18) 3-Oxododecanoyl-[acp] => (3R)-3-Hydroxydodecanoyl-[acyl-carrier protein]. (3R)-3-Hydroxydodecanoyl-[acyl-carrier protein] + NADP+ <=> 3-Oxododecanoyl-[acp] + NADPH + H+ (R04964, EC 1.1.1.100). Catalysed by 3-oxoacyl-[acyl-carrier protein] reductase: U0030_00200, U0030_02430, fabG, U0030_14200, U0030_14565.
(19) (3R)-3-Hydroxydodecanoyl-[acyl-carrier protein] => trans-Dodec-2-enoyl-[acp]. (3R)-3-Hydroxydodecanoyl-[acyl-carrier protein] <=> trans-Dodec-2-enoyl-[acp] + H2O (R04965, EC 4.2.1.59). Catalysed by 3-hydroxyacyl-[acyl-carrier protein] dehydratase / trans-2-decenoyl-[acyl-carrier protein] isomerase: fabA; 3-hydroxyacyl-[acyl-carrier-protein] dehydratase: fabZ.
(20) trans-Dodec-2-enoyl-[acp] => Dodecanoyl-[acyl-carrier protein]. Dodecanoyl-[acyl-carrier protein] + NAD+ <=> trans-Dodec-2-enoyl-[acp] + NADH + H+ (R04724, EC 1.3.1.9). Catalysed by enoyl-[acyl-carrier protein] reductase I: U0030_15155. Alternatively: Dodecanoyl-[acyl-carrier protein] + NADP+ <=> trans-Dodec-2-enoyl-[acp] + NADPH + H+ (R04725, EC 1.3.1.10). Catalysed by enoyl-[acyl-carrier protein] reductase I: U0030_15155.
(21) Dodecanoyl-[acyl-carrier protein] + Malonyl-[acyl-carrier protein] => 3-Oxotetradecanoyl-[acp]. Dodecanoyl-[acyl-carrier protein] + Malonyl-[acyl-carrier protein] <=> 3-Oxotetradecanoyl-[acp] + CO2 + Acyl-carrier protein (R04726, EC 2.3.1.179, 2.3.1.41). Catalysed by 3-oxoacyl-[acyl-carrier-protein] synthase I: fabB; 3-oxoacyl-[acyl-carrier-protein] synthase II: fabF.
(22) 3-Oxotetradecanoyl-[acp] => (3R)-3-Hydroxytetradecanoyl-[acyl-carrier protein]. (3R)-3-Hydroxytetradecanoyl-[acyl-carrier protein] + NADP+ <=> 3-Oxotetradecanoyl-[acp] + NADPH + H+ (R04566, EC 1.1.1.100). Catalysed by 3-oxoacyl-[acyl-carrier protein] reductase: U0030_00200, U0030_02430, fabG, U0030_14200, U0030_14565.
(23) (3R)-3-Hydroxytetradecanoyl-[acyl-carrier protein] => trans-Tetradec-2-enoyl-[acp]. (3R)-3-Hydroxytetradecanoyl-[acyl-carrier protein] <=> trans-Tetradec-2-enoyl-[acp] + H2O (R04568, EC 4.2.1.59). Catalysed by 3-hydroxyacyl-[acyl-carrier protein] dehydratase / trans-2-decenoyl-[acyl-carrier protein] isomerase: fabA; 3-hydroxyacyl-[acyl-carrier-protein] dehydratase: fabZ.
(24) trans-Tetradec-2-enoyl-[acp] => Tetradecanoyl-[acp]. Tetradecanoyl-[acp] + NAD+ <=> trans-Tetradec-2-enoyl-[acp] + NADH + H+ (R04966, EC 1.3.1.9). Catalysed by enoyl-[acyl-carrier protein] reductase I: U0030_15155. Alternatively: Tetradecanoyl-[acp] + NADP+ <=> trans-Tetradec-2-enoyl-[acp] + NADPH + H+ (R04967, EC 1.3.1.10). Catalysed by enoyl-[acyl-carrier protein] reductase I: U0030_15155.
(25) Tetradecanoyl-[acp] + Malonyl-[acyl-carrier protein] => 3-Oxohexadecanoyl-[acp]. Tetradecanoyl-[acp] + Malonyl-[acyl-carrier protein] <=> 3-Oxohexadecanoyl-[acp] + CO2 + Acyl-carrier protein (R04968, EC 2.3.1.179, 2.3.1.41). Catalysed by 3-oxoacyl-[acyl-carrier-protein] synthase I: fabB; 3-oxoacyl-[acyl-carrier-protein] synthase II: fabF.
(26) 3-Oxohexadecanoyl-[acp] => (3R)-3-Hydroxypalmitoyl-[acyl-carrier protein]. (3R)-3-Hydroxypalmitoyl-[acyl-carrier protein] + NADP+ <=> 3-Oxohexadecanoyl-[acp] + NADPH + H+ (R04543, EC 1.1.1.100). Catalysed by 3-oxoacyl-[acyl-carrier protein] reductase: U0030_00200, U0030_02430, fabG, U0030_14200, U0030_14565.
(27) (3R)-3-Hydroxypalmitoyl-[acyl-carrier protein] => trans-Hexadec-2-enoyl-[acp]. (3R)-3-Hydroxypalmitoyl-[acyl-carrier protein] <=> trans-Hexadec-2-enoyl-[acp] + H2O (R04544, EC 4.2.1.59). Catalysed by 3-hydroxyacyl-[acyl-carrier protein] dehydratase / trans-2-decenoyl-[acyl-carrier protein] isomerase: fabA; 3-hydroxyacyl-[acyl-carrier-protein] dehydratase: fabZ.
(28) trans-Hexadec-2-enoyl-[acp] => Hexadecanoyl-[acp]. Hexadecanoyl-[acp] + NAD+ <=> trans-Hexadec-2-enoyl-[acp] + NADH + H+ (R04969, EC 1.3.1.9). Catalysed by enoyl-[acyl-carrier protein] reductase I: U0030_15155. Alternatively: Hexadecanoyl-[acp] + NADP+ <=> trans-Hexadec-2-enoyl-[acp] + NADPH + H+ (R04970, EC 1.3.1.10). Catalysed by enoyl-[acyl-carrier protein] reductase I: U0030_15155.

beta-Oxidation (module M00087, complete in this genome)
(1) Palmitoyl-CoA => trans-Hexadec-2-enoyl-CoA. Palmitoyl-CoA + FAD <=> trans-Hexadec-2-enoyl-CoA + FADH2 (R01279, EC 1.3.8.7, 1.3.8.8, 1.3.99.-). Catalysed by acyl-CoA dehydrogenase: U0030_02535, U0030_09140; long-chain-acyl-CoA dehydrogenase: U0030_01155; acyl-CoA dehydrogenase: U0030_14570.
(2) trans-Hexadec-2-enoyl-CoA <=> (S)-3-Hydroxyhexadecanoyl-CoA. (S)-3-Hydroxyhexadecanoyl-CoA <=> trans-Hexadec-2-enoyl-CoA + H2O (R04738, EC 4.2.1.17). Catalysed by 3-hydroxyacyl-CoA dehydrogenase / enoyl-CoA hydratase / 3-hydroxybutyryl-CoA epimerase: U0030_14300.
(3) (S)-3-Hydroxyhexadecanoyl-CoA <=> 3-Oxopalmitoyl-CoA. (S)-3-Hydroxyhexadecanoyl-CoA + NAD+ <=> 3-Oxopalmitoyl-CoA + NADH + H+ (R04737, EC 1.1.1.35). Catalysed by 3-hydroxyacyl-CoA dehydrogenase / enoyl-CoA hydratase / 3-hydroxybutyryl-CoA epimerase: U0030_14300.
(4) 3-Oxopalmitoyl-CoA <=> Tetradecanoyl-CoA + Acetyl-CoA. Tetradecanoyl-CoA + Acetyl-CoA <=> CoA + 3-Oxopalmitoyl-CoA (R03991, EC 2.3.1.16). Catalysed by acetyl-CoA acyltransferase: U0030_00360.
(5) Tetradecanoyl-CoA => trans-Tetradec-2-enoyl-CoA. Tetradecanoyl-CoA + FAD <=> trans-Tetradec-2-enoyl-CoA + FADH2 (R03990, EC 1.3.8.7, 1.3.8.8, 1.3.99.-). Catalysed by acyl-CoA dehydrogenase: U0030_02535, U0030_09140; long-chain-acyl-CoA dehydrogenase: U0030_01155; acyl-CoA dehydrogenase: U0030_14570.
(6) trans-Tetradec-2-enoyl-CoA <=> (S)-3-Hydroxytetradecanoyl-CoA. (S)-3-Hydroxytetradecanoyl-CoA <=> trans-Tetradec-2-enoyl-CoA + H2O (R04740, EC 4.2.1.17). Catalysed by 3-hydroxyacyl-CoA dehydrogenase / enoyl-CoA hydratase / 3-hydroxybutyryl-CoA epimerase: U0030_14300.
(7) (S)-3-Hydroxytetradecanoyl-CoA <=> 3-Oxotetradecanoyl-CoA. (S)-3-Hydroxytetradecanoyl-CoA + NAD+ <=> 3-Oxotetradecanoyl-CoA + NADH (R04739, EC 1.1.1.35). Catalysed by 3-hydroxyacyl-CoA dehydrogenase / enoyl-CoA hydratase / 3-hydroxybutyryl-CoA epimerase: U0030_14300.
(8) 3-Oxotetradecanoyl-CoA <=> Lauroyl-CoA + Acetyl-CoA. Lauroyl-CoA + Acetyl-CoA <=> CoA + 3-Oxotetradecanoyl-CoA (R03858, EC 2.3.1.16). Catalysed by acetyl-CoA acyltransferase: U0030_00360.
(9) Lauroyl-CoA => 2-trans-Dodecenoyl-CoA. Lauroyl-CoA + FAD <=> 2-trans-Dodecenoyl-CoA + FADH2 (R03857, EC 1.3.8.7, 1.3.8.8, 1.3.99.-). Catalysed by acyl-CoA dehydrogenase: U0030_02535, U0030_09140; long-chain-acyl-CoA dehydrogenase: U0030_01155; acyl-CoA dehydrogenase: U0030_14570.
(10) 2-trans-Dodecenoyl-CoA <=> (S)-3-Hydroxydodecanoyl-CoA. (S)-3-Hydroxydodecanoyl-CoA <=> 2-trans-Dodecenoyl-CoA + H2O (R04170, EC 4.2.1.17). Catalysed by 3-hydroxyacyl-CoA dehydrogenase / enoyl-CoA hydratase / 3-hydroxybutyryl-CoA epimerase: U0030_14300.
(11) (S)-3-Hydroxydodecanoyl-CoA <=> 3-Oxododecanoyl-CoA. (S)-3-Hydroxydodecanoyl-CoA + NAD+ <=> 3-Oxododecanoyl-CoA + NADH + H+ (R04741, EC 1.1.1.35). Catalysed by 3-hydroxyacyl-CoA dehydrogenase / enoyl-CoA hydratase / 3-hydroxybutyryl-CoA epimerase: U0030_14300.
(12) 3-Oxododecanoyl-CoA <=> Decanoyl-CoA + Acetyl-CoA. Decanoyl-CoA + Acetyl-CoA <=> CoA + 3-Oxododecanoyl-CoA (R04742, EC 2.3.1.16). Catalysed by acetyl-CoA acyltransferase: U0030_00360.
(13) Decanoyl-CoA => trans-Dec-2-enoyl-CoA. Decanoyl-CoA + FAD <=> trans-Dec-2-enoyl-CoA + FADH2 (R04754, EC 1.3.8.7, 1.3.8.8, 1.3.99.-). Catalysed by acyl-CoA dehydrogenase: U0030_02535, U0030_09140; long-chain-acyl-CoA dehydrogenase: U0030_01155; acyl-CoA dehydrogenase: U0030_14570.
(14) trans-Dec-2-enoyl-CoA <=> (S)-Hydroxydecanoyl-CoA. (S)-Hydroxydecanoyl-CoA <=> trans-Dec-2-enoyl-CoA + H2O (R04744, EC 4.2.1.17). Catalysed by 3-hydroxyacyl-CoA dehydrogenase / enoyl-CoA hydratase / 3-hydroxybutyryl-CoA epimerase: U0030_14300.
(15) (S)-Hydroxydecanoyl-CoA <=> 3-Oxodecanoyl-CoA. Reaction R04743. No gene is listed for this step.
(16) 3-Oxodecanoyl-CoA <=> Octanoyl-CoA + Acetyl-CoA. Octanoyl-CoA + Acetyl-CoA <=> CoA + 3-Oxodecanoyl-CoA (R03778, EC 2.3.1.16). Catalysed by acetyl-CoA acyltransferase: U0030_00360.
(17) Octanoyl-CoA => trans-Oct-2-enoyl-CoA. Octanoyl-CoA + FAD <=> trans-Oct-2-enoyl-CoA + FADH2 (R03777, EC 1.3.8.7, 1.3.8.8, 1.3.99.-). Catalysed by acyl-CoA dehydrogenase: U0030_02535, U0030_09140; long-chain-acyl-CoA dehydrogenase: U0030_01155; acyl-CoA dehydrogenase: U0030_14570.
(18) trans-Oct-2-enoyl-CoA <=> (S)-3-Hydroxyoctanoyl-CoA. (S)-3-Hydroxyoctanoyl-CoA <=> trans-Oct-2-enoyl-CoA + H2O (R04746, EC 4.2.1.17). Catalysed by 3-hydroxyacyl-CoA dehydrogenase / enoyl-CoA hydratase / 3-hydroxybutyryl-CoA epimerase: U0030_14300.
(19) (S)-3-Hydroxyoctanoyl-CoA <=> 3-Oxooctanoyl-CoA. (S)-3-Hydroxyoctanoyl-CoA + NAD+ <=> 3-Oxooctanoyl-CoA + NADH + H+ (R04745, EC 1.1.1.35). Catalysed by 3-hydroxyacyl-CoA dehydrogenase / enoyl-CoA hydratase / 3-hydroxybutyryl-CoA epimerase: U0030_14300.
(20) 3-Oxooctanoyl-CoA <=> Hexanoyl-CoA + Acetyl-CoA. Hexanoyl-CoA + Acetyl-CoA <=> CoA + 3-Oxooctanoyl-CoA (R04747, EC 2.3.1.16). Catalysed by acetyl-CoA acyltransferase: U0030_00360.
(21) Hexanoyl-CoA => trans-Hex-2-enoyl-CoA. Hexanoyl-CoA + FAD <=> trans-Hex-2-enoyl-CoA + FADH2 (R04751, EC 1.3.8.7, 1.3.8.8, 1.3.99.-). Catalysed by acyl-CoA dehydrogenase: U0030_02535, U0030_09140; long-chain-acyl-CoA dehydrogenase: U0030_01155; acyl-CoA dehydrogenase: U0030_14570.
(22) trans-Hex-2-enoyl-CoA <=> (S)-Hydroxyhexanoyl-CoA. (S)-Hydroxyhexanoyl-CoA <=> trans-Hex-2-enoyl-CoA + H2O (R04749, EC 4.2.1.17). Catalysed by 3-hydroxyacyl-CoA dehydrogenase / enoyl-CoA hydratase / 3-hydroxybutyryl-CoA epimerase: U0030_14300.
(23) (S)-Hydroxyhexanoyl-CoA <=> 3-Oxohexanoyl-CoA. (S)-Hydroxyhexanoyl-CoA + NAD+ <=> 3-Oxohexanoyl-CoA + NADH + H+ (R04748, EC 1.1.1.35). Catalysed by 3-hydroxyacyl-CoA dehydrogenase / enoyl-CoA hydratase / 3-hydroxybutyryl-CoA epimerase: U0030_14300.
(24) 3-Oxohexanoyl-CoA <=> Butanoyl-CoA + Acetyl-CoA. Acetyl-CoA + Butanoyl-CoA <=> CoA + 3-Oxohexanoyl-CoA (R01177, EC 2.3.1.16, 2.3.1.9). Catalysed by acetyl-CoA C-acetyltransferase: U0030_00560, U0030_02555, U0030_02590, U0030_03645, U0030_14295, U0030_14555; acetyl-CoA acyltransferase: U0030_00360.
(25) Butanoyl-CoA <=> Crotonoyl-CoA. Butanoyl-CoA + FAD <=> FADH2 + Crotonoyl-CoA (R01175, EC 1.3.8.7, 1.3.99.-). Catalysed by acyl-CoA dehydrogenase: U0030_02535, U0030_09140; acyl-CoA dehydrogenase: U0030_14570.
(26) Crotonoyl-CoA <=> (S)-3-Hydroxybutanoyl-CoA. (S)-3-Hydroxybutanoyl-CoA <=> Crotonoyl-CoA + H2O (R03026, EC 4.2.1.17). Catalysed by 3-hydroxyacyl-CoA dehydrogenase / enoyl-CoA hydratase / 3-hydroxybutyryl-CoA epimerase: U0030_14300.
(27) (S)-3-Hydroxybutanoyl-CoA <=> Acetoacetyl-CoA. (S)-3-Hydroxybutanoyl-CoA + NAD+ <=> Acetoacetyl-CoA + NADH + H+ (R01975, EC 1.1.1.35). Catalysed by 3-hydroxyacyl-CoA dehydrogenase / enoyl-CoA hydratase / 3-hydroxybutyryl-CoA epimerase: U0030_14300.
(28) Acetoacetyl-CoA <=> Acetyl-CoA. 2 Acetyl-CoA <=> CoA + Acetoacetyl-CoA (R00238, EC 2.3.1.16, 2.3.1.9). Catalysed by acetyl-CoA C-acetyltransferase: U0030_00560, U0030_02555, U0030_02590, U0030_03645, U0030_14295, U0030_14555; acetyl-CoA acyltransferase: U0030_00360.

Fatty acid biosynthesis, initiation (module M00082, complete in this genome)
(1) Acetyl-CoA => Malonyl-CoA. ATP + Acetyl-CoA + HCO3- <=> ADP + Orthophosphate + Malonyl-CoA (R00742, EC 6.4.1.2). Catalysed by acetyl-CoA carboxylase, biotin carboxylase subunit: accC (U0030_08540); acetyl-CoA carboxylase carboxyl transferase subunit alpha: U0030_06440; acetyl-CoA carboxylase carboxyl transferase subunit beta: U0030_14605; acetyl-CoA carboxylase biotin carboxyl carrier protein: accB (U0030_08535).
(2) Malonyl-CoA => Malonyl-[acyl-carrier protein]. Malonyl-CoA + Acyl-carrier protein <=> CoA + Malonyl-[acyl-carrier protein] (R01626, EC 2.3.1.39). Catalysed by [acyl-carrier-protein] S-malonyltransferase: fabD (U0030_08730).
(3) From the substrate of step 1: Acetyl-CoA => Acetyl-[acyl-carrier protein]. Reaction R01624. No gene is listed for this step.
(4) Acetyl-[acyl-carrier protein] + Malonyl-[acyl-carrier protein] => Acetoacetyl-[acp]. Reaction R04355 (fabB, fabF), as in step 1 of module M00083.
Alternative to steps 3-4: Acetyl-CoA + Malonyl-[acyl-carrier protein] => Acetoacetyl-[acp]. Acetyl-CoA + Malonyl-[acyl-carrier protein] <=> Acetoacetyl-[acp] + CoA + CO2 (R10707, EC 2.3.1.180). Catalysed by 3-oxoacyl-[acyl-carrier-protein] synthase III: U0030_06235.

Further reactions
Hexadecanoic acid => Palmitoyl-CoA. ATP + Hexadecanoic acid + CoA <=> AMP + Palmitoyl-CoA + Diphosphate (R01280, EC 6.2.1.3). Catalysed by long-chain-fatty-acid---CoA ligase: U0030_14550.
Hexadecanoyl-[acp] => 3-Oxostearoyl-[acp]. Hexadecanoyl-[acp] + Malonyl-[acyl-carrier protein] <=> 3-Oxostearoyl-[acp] + Acyl-carrier protein + CO2 (R07762, EC 2.3.1.179, 2.3.1.41). Catalysed by 3-oxoacyl-[acyl-carrier-protein] synthase I: fabB; 3-oxoacyl-[acyl-carrier-protein] synthase II: fabF.
3-Oxostearoyl-[acp] => (3R)-3-Hydroxyoctadecanoyl-[acyl-carrier protein]. 3-Oxostearoyl-[acp] + NADPH + H+ <=> (3R)-3-Hydroxyoctadecanoyl-[acyl-carrier protein] + NADP+ (R07763, EC 1.1.1.100). Catalysed by 3-oxoacyl-[acyl-carrier protein] reductase: U0030_00200, U0030_02430, fabG, U0030_14200, U0030_14565.
(3R)-3-Hydroxyoctadecanoyl-[acyl-carrier protein] => (2E)-Octadecenoyl-[acp]. (3R)-3-Hydroxyoctadecanoyl-[acyl-carrier protein] <=> (2E)-Octadecenoyl-[acp] + H2O (R07764, EC 2.3.1.-, 4.2.1.-). Catalysed by 3-hydroxyacyl-[acyl-carrier-protein] dehydratase: fabZ.
(2E)-Octadecenoyl-[acp] => Octadecanoyl-[acyl-carrier protein]. (2E)-Octadecenoyl-[acp] + NADH + H+ <=> Octadecanoyl-[acyl-carrier protein] + NAD+ (R07765, EC 1.3.1.9). Catalysed by enoyl-[acyl-carrier protein] reductase I: U0030_15155.

Modules complete in this genome
beta-Oxidation, acyl-CoA synthesis (M00086)
Fatty acid biosynthesis, initiation (M00082)
Fatty acid biosynthesis, elongation (M00083)
beta-Oxidation (M00087)
